A KEGG organism pathway
Organism: Vibrio sp. STUT-A11 (Prokaryotes > Bacteria > other Gammaproteobacteria > Vibrio)
The steps and any description are KEGG's general ones. This genome's genes are matched to them by orthology.
Only part of this genome's gene assignments is listed here.

Reaction sequence 1:
(1) Sedoheptulose 7-phosphate <=> D-glycero-beta-D-manno-Heptose 7-phosphate (R05645, EC 5.3.1.28). Catalysed by D-sedoheptulose 7-phosphate isomerase: gmhA_1 (VspSTUT11_06790).
(2) D-glycero-beta-D-manno-Heptose 7-phosphate => D-glycero-beta-D-manno-Heptose 1,7-bisphosphate. ATP + D-glycero-beta-D-manno-Heptose 7-phosphate <=> ADP + D-glycero-beta-D-manno-Heptose 1,7-bisphosphate (R05646, EC 2.7.1.167). Catalysed by D-beta-D-heptose 7-phosphate kinase / D-beta-D-heptose 1-phosphate adenosyltransferase: hldE (VspSTUT11_25780).
(3) D-glycero-beta-D-manno-Heptose 1,7-bisphosphate => D-glycero-beta-D-manno-Heptose 1-phosphate. D-glycero-beta-D-manno-Heptose 1,7-bisphosphate + H2O <=> D-glycero-beta-D-manno-Heptose 1-phosphate + Orthophosphate (R05647, EC 3.1.3.82). Catalysed by D-glycero-D-manno-heptose 1,7-bisphosphate phosphatase: VspSTUT11_22910.
(4) D-glycero-beta-D-manno-Heptose 1-phosphate => ADP-D-glycero-beta-D-manno-heptose. ATP + D-glycero-beta-D-manno-Heptose 1-phosphate <=> Diphosphate + ADP-D-glycero-beta-D-manno-heptose (R05644, EC 2.7.7.70). Catalysed by D-beta-D-heptose 7-phosphate kinase / D-beta-D-heptose 1-phosphate adenosyltransferase: hldE.
(5) ADP-D-glycero-beta-D-manno-heptose <=> ADP-L-glycero-beta-D-manno-heptose (R05176, EC 5.1.3.20). Catalysed by ADP-L-glycero-D-manno-heptose 6-epimerase: hldD (VspSTUT11_27590).

Reaction sequence 2 (genes listed for only part of it):
(1) D-Glucose 1-phosphate => dTDP-glucose. dTTP + D-Glucose 1-phosphate <=> Diphosphate + dTDP-glucose (R02328, EC 2.7.7.24). Catalysed by glucose-1-phosphate thymidylyltransferase: rmlA (VspSTUT11_27670).
(2) dTDP-glucose => dTDP-4-oxo-6-deoxy-D-glucose. dTDP-glucose <=> dTDP-4-oxo-6-deoxy-D-glucose + H2O (R06513, EC 4.2.1.46). Catalysed by dTDP-glucose 4,6-dehydratase: rffG (VspSTUT11_27680).
(3) dTDP-4-oxo-6-deoxy-D-glucose => dTDP-4-amino-4,6-dideoxy-D-galactose. dTDP-4-amino-4,6-dideoxy-D-galactose + 2-Oxoglutarate <=> dTDP-4-oxo-6-deoxy-D-glucose + L-Glutamate (R04438, EC 2.6.1.59). Catalysed by dTDP-4-amino-4,6-dideoxygalactose transaminase: rffA (VspSTUT11_27660).
(4) dTDP-4-amino-4,6-dideoxy-D-galactose => dTDP-4-acetamido-4,6-dideoxy-alpha-D-galactose. Reaction R10142.

Reaction sequence 3 (genes listed for only part of it):
(1) D-Ribulose 5-phosphate <=> D-Arabinose 5-phosphate. Reaction R01530.
(2) D-Arabinose 5-phosphate => 3-Deoxy-D-manno-octulosonate 8-phosphate. 3-Deoxy-D-manno-octulosonate 8-phosphate + Orthophosphate <=> Phosphoenolpyruvate + D-Arabinose 5-phosphate + H2O (R03254, EC 2.5.1.55). Catalysed by 2-dehydro-3-deoxyphosphooctonate aldolase (KDO 8-P synthase): kdsA (VspSTUT11_22550).
(3) 3-Deoxy-D-manno-octulosonate 8-phosphate => 3-Deoxy-D-manno-octulosonate. Reaction R03350.
(4) 3-Deoxy-D-manno-octulosonate => CMP-3-deoxy-D-manno-octulosonate. CTP + 3-Deoxy-D-manno-octulosonate <=> Diphosphate + CMP-3-deoxy-D-manno-octulosonate (R03351, EC 2.7.7.38). Catalysed by 3-deoxy-manno-octulosonate cytidylyltransferase (CMP-KDO synthetase): kdsB (VspSTUT11_20340).

Reaction sequence 4 (genes listed for only part of it):
(1) Sedoheptulose 7-phosphate <=> D-glycero-alpha-D-manno-Heptose 7-phosphate (R09769, EC 5.3.1.28). Catalysed by D-sedoheptulose 7-phosphate isomerase: gmhA_1.
(2) D-glycero-alpha-D-manno-Heptose 7-phosphate => D-glycero-alpha-D-manno-Heptose 1,7-bisphosphate. Reaction R09770.
(3) D-glycero-alpha-D-manno-Heptose 1,7-bisphosphate => D-glycero-alpha-D-manno-Heptose 1-phosphate. D-glycero-alpha-D-manno-Heptose 1,7-bisphosphate + H2O <=> D-glycero-alpha-D-manno-Heptose 1-phosphate + Orthophosphate (R09771, EC 3.1.3.83). Catalysed by D-glycero-D-manno-heptose 1,7-bisphosphate phosphatase: VspSTUT11_22910.
(4) D-glycero-alpha-D-manno-Heptose 1-phosphate => GDP-D-glycero-alpha-D-manno-heptose. Reaction R09772.

Further reactions:
* D-Glucose 1-phosphate <=> UDP-glucose. UTP + D-Glucose 1-phosphate <=> Diphosphate + UDP-glucose (R00289, EC 2.7.7.9). Catalysed by UTP--glucose-1-phosphate uridylyltransferase: VspSTUT11_02900.
* N-Acetyl-alpha-D-glucosamine 1-phosphate => UDP-N-acetyl-alpha-D-glucosamine. UTP + N-Acetyl-alpha-D-glucosamine 1-phosphate <=> Diphosphate + UDP-N-acetyl-alpha-D-glucosamine (R00416, EC 2.7.7.23). Catalysed by bifunctional UDP-N-acetylglucosamine pyrophosphorylase / glucosamine-1-phosphate N-acetyltransferase: glmU (VspSTUT11_29550).

This pathway is O-Antigen nucleotide sugar biosynthesis - Vibrio sp. STUT-A11.
KEGG pathway vib00541
Class: Metabolism > Glycan biosynthesis and metabolism

Modules complete in this genome:
* ADP-LDmanHep biosynthesis, sedoheptulose-7P => ADP-LDmanHep (M00064)
